One subsystem of Coprococcus comes ATCC 27758 (cgj-tang/MAMBO_MCMC_run), a genome-scale metabolic model of Coprococcus comes ATCC 27758: 3 reactions and 1 gene.
The model file names no subsystems; reactions are grouped by the subsystem or pathway that their identifiers have in BiGG, VMH, KEGG or MetaCyc, so a group may be only a fragment of its pathway.

1. GTP 7,8-8,9-dihydrolase Folate biosynthesis EC:3.5.4.16
   GTP + Water → Formamidopyrimidine nucleoside triphosphate  (cytosol)
   Genes: 0000000.0.peg.1616 [g364]

2. 2-Amino-4-hydroxy-6-(erythro-1,2,3-trihydroxypropyl) dihydropteridine triphosphate 7,8-8,9-dihydrolase Folate biosynthesis EC:3.5.4.16
   7,8-dihydroneopterin 3'-triphosphate(4-) + Water → 2,5-Diamino-6-(5-triphosphoryl-3,4-trihydroxy-2-oxopentyl)- amino-4-oxopyrimidine  (cytosol)
   Genes: 0000000.0.peg.1616 [g364]

3. GTP 7,8-8,9-dihydrolase Folate biosynthesis EC:3.5.4.16
   2,5-Diaminopyrimidine nucleoside triphosphate → 2,5-Diamino-6-(5-triphosphoryl-3,4-trihydroxy-2-oxopentyl)- amino-4-oxopyrimidine  (cytosol)
   Genes: 0000000.0.peg.1616 [g364]

Subsystem: TETRAHYDROBIOPTERIN METABOLISM